Pentose phosphate pathway in Lactiplantibacillus plantarum
Subsystem of Lactobacillus plantarum strain RI-393 (Tjmoutinho/Lactobacillus), a genome-scale metabolic model of Lactiplantibacillus plantarum. It holds 13 reactions and 18 genes.
The model file names no subsystems; reactions are grouped by the subsystem or pathway that their identifiers have in BiGG, VMH, KEGG or MetaCyc, so a group may be only a fragment of its pathway.

- ATP + D-Ribose ⇌ ADP + H+ + ribose-5-phosphate in the cytosol. ATP:D-ribose 5-phosphotransferase (EC 2.7.1.15), encoded by 1590_._620_._peg_._1142 or 1590_._620_._peg_._121.
- ATP + ribose-5-phosphate ⇌ AMP + H+ + PRPP in the cytosol. ATP:D-ribose-5-phosphate diphosphotransferase (EC 2.7.6.1), encoded by 1590_._620_._peg_._1241 or 1590_._620_._peg_._949.
- Glyceraldehyde3-phosphate + Sedoheptulose7-phosphate ⇌ ribose-5-phosphate + D-Xylulose5-phosphate in the cytosol. Sedoheptulose-7-phosphate:D-glyceraldehyde-3-phosphate glycolaldehyde transferase (EC 2.2.1.1), encoded by 1590_._620_._peg_._2698 or 1590_._620_._peg_._784.
- Ribose 1-phosphate ⇌ ribose-5-phosphate in the cytosol. D-Ribose 1,5-phosphomutase (EC 5.4.2.2, 5.4.2.7), encoded by 1590_._620_._peg_._2577 or 1590_._620_._peg_._2604.
- D-Ribulose5-phosphate ⇌ D-Xylulose5-phosphate in the cytosol. D-Ribulose-5-phosphate 3-epimerase (EC 5.1.3.1), encoded by 1590_._620_._peg_._1959.
- Phosphate + D-Xylulose5-phosphate → H2O + Glyceraldehyde3-phosphate + Acetylphosphate in the cytosol. D-Xylulose 5-phosphate D-glyceraldehyde-3-phosphate-lyase (adding phosphate; acetyl-phosphate-forming) (EC 4.1.2.22, 4.1.2.9), encoded by 1590_._620_._peg_._1330 or 1590_._620_._peg_._565.
- Glyceraldehyde3-phosphate + Sedoheptulose7-phosphate ⇌ D-fructose-6-phosphate + D-Erythrose4-phosphate in the cytosol. sedoheptulose-7-phosphate:D-glyceraldehyde-3-phosphate glyceronetransferase (EC 2.2.1.2), encoded by 1590_._620_._peg_._783.
- ATP + 2-keto-3-deoxygluconate ⇌ ADP + H+ + 2-Keto-3-deoxy-6-phosphogluconate in the cytosol. ATP:2-dehydro-3-deoxy-D-gluconate 6-phosphotransferase (EC 2.7.1.178, 2.7.1.45), encoded by 1590_._620_._peg_._773.
- ADP + H+ + deoxyribose-5-phosphate ⇌ ATP + Thyminose in the cytosol. Deoxyribokinase (EC 2.7.1.15), encoded by 1590_._620_._peg_._1142 or 1590_._620_._peg_._121.
- ATP + GLCN ⇌ ADP + H+ + 6-Phospho-D-gluconate in the cytosol. ATP:D-Gluconate 6-phosphotransferase (EC 2.7.1.12), encoded by 1590_._620_._peg_._144 or 1590_._620_._peg_._144.
- NADP + 6-Phospho-D-gluconate → NADPH + CO2 + D-Ribulose5-phosphate in the cytosol. 6-Phospho-D-gluconate:NADP+ 2-oxidoreductase (decarboxylating) (EC 1.1.1.351, 1.1.1.44), encoded by 1590_._620_._peg_._1163 or 1590_._620_._peg_._145.
- NADP + beta-D-Glucose 6-phosphate ⇌ NADPH + H+ + 6-phospho-D-glucono-1-5-lactone in the cytosol. beta-D-Glucose-6-phosphate:NADP+ 1-oxoreductase (EC 1.1.1.49), encoded by 1590_._620_._peg_._584.
- H2O + 6-phospho-D-glucono-1-5-lactone → H+ + 6-Phospho-D-gluconate in the cytosol. 6-Phospho-D-glucono-1,5-lactone lactonohydrolase (EC 3.1.1.31), encoded by 1590_._620_._peg_._1199.